# Cardiolipin Biosynthesis CL(16:0/18:2(9Z,12Z)/20:1(11Z)/20:4(8Z,11Z,14Z,17Z)) (SMP0098582, PW099605)

Organism: Drosophila melanogaster
Category: Metabolite Pathway / Metabolic

## Description
Cardiolipin (CL) is an important component of the inner mitochondrial membrane where it constitutes about 20% of the total lipid composition. It is essential for the optimal function of numerous enzymes that are involved in mitochondrial energy metabolism (Wikipedia). Cardiolipin biosynthesis occurs mainly in the mitochondria, but there also exists an alternative synthesis route for CDP-diacylglycerol that takes place in the endoplasmic reticulum. This second route may supplement this pathway. All membrane-localized enzymes are coloured dark green in the image. First, dihydroxyacetone phosphate (or glycerone phosphate) from glycolysis is used by the cytosolic enzyme glycerol-3-phosphate dehydrogenase [NAD(+)] to synthesize sn-glycerol 3-phosphate. Second, the mitochondrial outer membrane enzyme glycerol-3-phosphate acyltransferase esterifies an acyl-group to the sn-1 position of sn-glycerol 3-phosphate to form 1-acyl-sn-glycerol 3-phosphate (lysophosphatidic acid or LPA). Third, the enzyme 1-acyl-sn-glycerol-3-phosphate acyltransferase converts LPA into phosphatidic acid (PA or 1,2-diacyl-sn-glycerol 3-phosphate) by esterifying an acyl-group to the sn-2 position of the glycerol backbone. PA is then transferred to the inner mitochondrial membrane to continue cardiolipin synthesis. Fourth, magnesium-dependent phosphatidate cytidylyltransferase catalyzes the conversion of PA into CDP-diacylglycerol. Fifth, CDP-diacylglycerol--glycerol-3-phosphate 3-phosphatidyltransferase synthesizes phosphatidylglycerophosphate (PGP). Sixth, phosphatidylglycerophosphatase and protein-tyrosine phosphatase dephosphorylates PGP to form phosphatidylglycerol (PG). Last, cardiolipin synthase catalyzes the synthesis of cardiolipin by transferring a phosphatidyl group from a second CDP-diacylglycerol to PG. It requires a divalent metal cation cofactor.

## Proteins
Phosphatidate cytidylyltransferase (CdsA-RA, B6IDT4); BcDNA.GH07066 (mino, Q9Y137); 1-acyl-sn-glycerol-3-phosphate acyltransferase (Agpat1, Q9VYJ4); Glycerol-3-phosphate dehydrogenase [NAD(+)], cytoplasmic (Gpdh, Q9VML0); CDP-diacylglycerol--glycerol-3-phosphate 3-phosphatidyltransferase (PL D, Q9VE36); Phosphatidylglycerophosphatase and protein-tyrosine phosphatase 1 (PTPMT1, Q9VCI6); Probable cardiolipin synthase (CMP-forming) (CLS, Q9VBN4)

## Metabolites
CDP-DG(16:0/18:2(9Z,12Z)); CDP-DG(20:1(11Z)/20:4(8Z,11Z,14Z,17Z)); CL(16:0/18:2(9Z,12Z)/20:1(11Z)/20:4(8Z,11Z,14Z,17Z)); Coenzyme A; Cytidine monophosphate; Cytidine triphosphate; Dihydroxyacetone phosphate; Glycerol 3-phosphate; Hydrogen Ion; LPA(16:0/0:0); Linoleoyl-CoA; NAD; NADH; PA(16:0/18:2(9Z,12Z)); PG(16:0/18:2(9Z,12Z)); PGP(16:0/18:2(9Z,12Z)); Palmityl-CoA; Phosphate; Pyrophosphate; Water

## Steps
1. NADH + Dihydroxyacetone phosphate + Hydrogen Ion => NAD + Glycerol 3-phosphate; enzyme: Glycerol-3-phosphate dehydrogenase [NAD(+)], cytoplasmic (Gpdh)
2. Palmityl-CoA + Glycerol 3-phosphate => Coenzyme A + LPA(16:0/0:0); enzyme: BcDNA.GH07066 (mino)
3. Linoleoyl-CoA + LPA(16:0/0:0) => Coenzyme A + PA(16:0/18:2(9Z,12Z)); enzyme: 1-acyl-sn-glycerol-3-phosphate acyltransferase (Agpat1)
4. Transport: PA(16:0/18:2(9Z,12Z)) [Mitochondrial Outer Membrane] => PA(16:0/18:2(9Z,12Z)) [Mitochondrial Inner Membrane]
5. Cytidine triphosphate + PA(16:0/18:2(9Z,12Z)) => CDP-DG(16:0/18:2(9Z,12Z)) + Pyrophosphate; enzyme: Phosphatidate cytidylyltransferase (CdsA-RA); EC 2.7.7.41
6. CDP-DG(16:0/18:2(9Z,12Z)) + Glycerol 3-phosphate => Cytidine monophosphate + PGP(16:0/18:2(9Z,12Z)); enzyme: CDP-diacylglycerol--glycerol-3-phosphate 3-phosphatidyltransferase (PL D); EC 2.7.8.5
7. Water + PGP(16:0/18:2(9Z,12Z)) => PG(16:0/18:2(9Z,12Z)) + Phosphate; enzyme: Phosphatidylglycerophosphatase and protein-tyrosine phosphatase 1 (PTPMT1)
8. CDP-DG(20:1(11Z)/20:4(8Z,11Z,14Z,17Z)) + PG(16:0/18:2(9Z,12Z)) => Cytidine monophosphate + CL(16:0/18:2(9Z,12Z)/20:1(11Z)/20:4(8Z,11Z,14Z,17Z)); enzyme: Probable cardiolipin synthase (CMP-forming) (CLS)

## Linked pathways
Glycolysis via Dihydroxyacetone phosphate

## References
PMID 21676256, PMID 22409430, PMID 21985965, PMID 10731132, PMID 12537568, PMID 12537572